1382926.3 (emmamglass/Bacterial_Pathogens_GENRE_Database): Nitrotoluene degradation
Organism: Helicobacter pylori oki828
4 reactions and 8 genes.
The model file names no subsystems; reactions are grouped by the subsystem or pathway that their identifiers have in BiGG, VMH, KEGG or MetaCyc, so a group may be only a fragment of its pathway.
Identifiers like hpye:HPOKI154_05525 are KEGG genes, often of other species, which seem to stand in for this genome's matching genes.

- 2,4-Diamino-6-nitrotoluene ⇌ 2,4-Diamino-6-hydroxylaminotoluene in the cytosol. rxn07824 (EC 1.12.99.6, 1.2.7.1, 1.2.99.2), encoded by hpye:HPOKI154_05525 or hpye:HPOKI154_05530 or hhp:HPSH112_05500 or heg:HPGAM_05710 or ddf:DEFDS_0077 or gsb:GSUB_15850.
- Trinitrotoluene + 2 NADPH + 2 H+ ⇌ 4-Hydroxylamino-2,6-dinitrotoluene + H2O + 2 NADP in the cytosol. rxn07804 (EC 1.-.-.-), encoded by mrs:Murru_2698 or hpq:hp2017_09382.
- 2 NADH + 2 H+ + Trinitrotoluene ⇌ H2O + 2 NAD + 4-Hydroxylamino-2,6-dinitrotoluene in the cytosol. rxn07807 (EC 1.-.-.-), encoded by mrs:Murru_2698 or hpq:hp2017_09382.
- 2 NADH + 2 H+ + Trinitrotoluene ⇌ 2-Hydroxylamino-4,6-dinitrotoluene + H2O + 2 NAD in the cytosol. rxn07832 (EC 1.-.-.-), encoded by mrs:Murru_2698 or hpq:hp2017_09382.